Glycolysis / Gluconeogenesis in Escherichia coli O104:H4 str. 2011C-3493
Subsystem of KBase model GCF_000299455.1, a genome-scale metabolic model of Escherichia coli O104:H4 str. 2011C-3493. It holds 22 reactions and 39 genes.
The model file names no subsystems; reactions are grouped by the subsystem or pathway that their identifiers have in BiGG, VMH, KEGG or MetaCyc, so a group may be only a fragment of its pathway.

1. ATP:oxaloacetate carboxy-lyase (transphosphorylating;phosphoenolpyruvate-forming), EC 4.1.1.49
   ATP + Oxaloacetate => ADP + CO2 + Phosphoenolpyruvate  (cytosol)
   Genes: O3K_02055
   KEGG R00341

2. ATP:pyruvate 2-O-phosphotransferase, EC 2.7.1.40
   ATP + Pyruvate <=> ADP + Phosphoenolpyruvate + H+  (cytosol)
   Genes: O3K_10660 and O3K_11855
   KEGG R00200

3. 2-phospho-D-glycerate hydro-lyase (phosphoenolpyruvate-forming), EC 4.2.1.11
   2-Phospho-D-glycerate <=> H2O + Phosphoenolpyruvate  (cytosol)
   Genes: O3K_05615
   KEGG R00658

4. Salicin 6-phosphate glucohydrolase, EC 3.2.1.86
   H2O + Salicin-6P => beta-D-Glucose 6-phosphate + Saligenin  (cytosol)
   Genes: O3K_05995 or (O3K_25240 and O3K_12810 and O3K_04960)
   KEGG R05134

5. beta-D-Glucose 6-phosphate ketol-isomerase, EC 5.3.1.9
   beta-D-Glucose 6-phosphate <=> D-fructose-6-phosphate  (cytosol)
   Genes: O3K_23740
   KEGG R03321

6. ATP:beta-D-glucose 6-phosphotransferase, EC 2.7.1.1, 2.7.1.2
   ATP + beta-D-Glucose <=> ADP + H+ + beta-D-Glucose 6-phosphate  (cytosol)
   Genes: O3K_07430
   KEGG R01600

7. alpha-D-Glucose 6-phosphate ketol-isomerase, EC 5.1.3.15, 5.3.1.9
   D-glucose-6-phosphate <=> beta-D-Glucose 6-phosphate  (cytosol)
   Genes: O3K_23740
   KEGG R02739

8. D-Glyceraldehyde-3-phosphate:NAD+ oxidoreductase(phosphorylating), EC 1.2.1.12, 1.2.1.59
   NAD + Phosphate + Glyceraldehyde3-phosphate <=> NADH + H+ + 1,3-Bisphospho-D-glycerate  (cytosol)
   Genes: O3K_13415 and O3K_11065
   KEGG R01061

9. ATP:3-phospho-D-glycerate 1-phosphotransferase, EC 2.7.2.3
   ATP + 3-Phosphoglycerate <=> ADP + 1,3-Bisphospho-D-glycerate  (cytosol)
   Genes: O3K_04840
   KEGG R01512

10. 3-Phospho-D-glyceroyl phosphate phosphohydrolase, EC 3.6.1.7
   H2O + 1,3-Bisphospho-D-glycerate => Phosphate + H+ + 3-Phosphoglycerate  (cytosol)
   Genes: O3K_16500
   KEGG R01515

11. 2-Phospho-D-glycerate 2,3-phosphomutase, EC 5.4.2.1, 5.4.2.11, 5.4.2.12
   2-Phospho-D-glycerate <=> 3-Phosphoglycerate  (cytosol)
   Genes: (O3K_17895 and O3K_21570) or O3K_00765
   KEGG R01518

12. (S)-Lactate:NAD+ oxidoreductase, EC 1.1.1.27
   NAD + L-Lactate <=> NADH + Pyruvate + H+  (cytosol)
   Genes: O3K_00800
   KEGG R00703

13. pyruvate:thiamin diphosphate acetaldehydetransferase (decarboxylating), EC 1.2.4.1, 2.2.1.6, 4.1.1.1
   Pyruvate + TPP + H+ => CO2 + 2-Hydroxyethyl-ThPP  (cytosol)
   Genes: (O3K_21165 and O3K_25020 and O3K_00170 and O3K_25025 and O3K_22140 and O3K_21160 and O3K_00175) or O3K_20995
   KEGG R00014

14. 2-(alpha-Hydroxyethyl)thiamine diphosphate:lipoamide, EC 1.2.4.1
   Lipoamide + 2-Hydroxyethyl-ThPP <=> TPP + S-Acetyldihydrolipoamide  (cytosol)
   Genes: O3K_20995
   KEGG R03270

15. acetyl-CoA:enzyme N6-(dihydrolipoyl)lysine S-acetyltransferase, EC 2.3.1.12
   Acetyl-CoA + Dihydrolipoamide <=> CoA + S-Acetyldihydrolipoamide  (cytosol)
   Genes: O3K_20990
   KEGG R02569

16. D-glyceraldehyde-3-phosphate aldose-ketose-isomerase, EC 5.3.1.1
   Glyceraldehyde3-phosphate <=> Glycerone-phosphate  (cytosol)
   Genes: O3K_24270
   KEGG R01015

17. glycogen synthase (ADPGlc), EC 2.4.1.21
   ADPglucose + glycogen(n-1) <=> ADP + Glycogen  (cytosol)
   Genes: O3K_01905

18. Arbutin 6-phosphate glucohydrolase, EC 3.2.1.86
   H2O + Arbutin-6P => Quinol + beta-D-Glucose 6-phosphate  (cytosol)
   Genes: O3K_05995 or (O3K_25240 and O3K_12810 and O3K_04960)
   KEGG R05133

19. Ethanol:NAD+ oxidoreductase, EC 1.1.1.1, 1.1.1.71
   NAD + Ethanol <=> NADH + H+ + Acetaldehyde  (cytosol)
   Genes: O3K_00900 and O3K_22295 and O3K_13105 and O3K_24485 and O3K_14440 and O3K_19845
   KEGG R00754

20. Acetate:CoA ligase (AMP-forming), EC 6.2.1.1
   ATP + CoA + Acetate <=> PPi + AMP + Acetyl-CoA + H+  (cytosol)
   Genes: O3K_23505
   KEGG R00235

21. alpha-D-Glucose 1-phosphate 1,6-phosphomutase, EC 5.4.2.2, 5.4.2.5
   Glucose-1-phosphate <=> D-glucose-6-phosphate  (cytosol)
   Genes: O3K_18195
   KEGG R08639

22. D-glucose 1-epimerase, EC 5.1.3.3
   D-Glucose <=> beta-D-Glucose  (cytosol)
   Genes: O3K_24470 and O3K_17890
   KEGG R01602

Genes: O3K_02055, O3K_20995, O3K_10660, O3K_11855, O3K_05995, O3K_25240, O3K_12810, O3K_04960, O3K_13415, O3K_11065, O3K_23740, O3K_00800, O3K_24270, O3K_01905, O3K_20990, O3K_07430, O3K_04840, O3K_17895, O3K_21570, O3K_00765, O3K_16500, O3K_00900, O3K_22295, O3K_13105, O3K_24485, O3K_14440, O3K_19845, O3K_21165, O3K_25020, O3K_00170, O3K_25025, O3K_22140, O3K_21160, O3K_00175, O3K_05615, O3K_23505, O3K_18195, O3K_24470, O3K_17890